Pathway: Phenylalanine metabolism - Diaphorobacter sp. MNS-0
KEGG pathway dim00360
Organism: Diaphorobacter sp. MNS-0 (Prokaryotes > Bacteria > Betaproteobacteria > Diaphorobacter)
Derived from the reference map by orthology, which does not show that the pathway is active here.
Only part of this genome's gene assignments is listed here.
Class: Metabolism > Amino acid metabolism

[Reactions]
  4-Hydroxy-2-oxopentanoate => Acetaldehyde. Acetaldehyde + Pyruvate <=> 4-Hydroxy-2-oxopentanoate (R00750, EC 4.1.3.39). Catalysed by 4-hydroxy 2-oxovalerate aldolase: dmpG (K2L43_12575).
  L-Phenylalanine => L-Tyrosine. Tetrahydrobiopterin + L-Phenylalanine + Oxygen <=> Dihydrobiopterin + L-Tyrosine + H2O (R01795, EC 1.14.16.1). Catalysed by phenylalanine-4-hydroxylase: phhA (K2L43_02805).
